Phosphatidylethanolamine Biosynthesis PE(16:0/20:4(8Z,11Z,14Z,17Z)) (SMP0015161, PW016033)

Organism: Homo sapiens
Category: Metabolite Pathway / Metabolic

Description
Phosphatidylethanolamines (PE) are a class of phospholipids that incorporate a phosphoric acid headgroup into a diacylglycerol backbone. They are the second most abundant phospholipid in eukaryotic cell membranes, and contrary to phosphatidylcholine, it is concentrated with phosphatidylserine in the cell membrane's inner leaflet. In Homo sapiens, there exist two phosphatidylethanolamine biosynthesis pathways. In the visualization, all enzymes that are dark green in colour are membrane-localized. The first pathway synthesizes phosphatidylethanolamine from ethanolamine via the Kennedy pathway. First, the cytosol-localized enzyme choline/ethanolamine kinase catalyzes the conversion of choline into phosphocholine. Second, choline-phosphate cytidylyltransferase, localized to the endoplasmic reticulum membrane, catalyzes the conversion of phosphocholine to CDP-choline. Last, choline/ethanolaminephosphotransferase catalyzes phosphatidylcholine biosynthesis from CDP-choline. It requires either magnesium or manganese ions as cofactors. Phosphatidylethanolamine is also synthesized from phosphatidylserine at the mitochondrial inner membrane by phosphatidylserine decarboxylase. Phosphatidylserine, itself, is synthesized using a base-exchange reaction with phosphatidylcholine. This reaction is catalyzed by phosphatidylserine synthase which is located in the endoplasmic reticulum membrane.

Proteins
Phosphatidylserine synthase 1 (PTDSS1, P48651); Phosphatidylserine decarboxylase proenzyme (PISD, Q9UG56); Ethanolamine-phosphate cytidylyltransferase (PCYT2, Q99447); Choline/ethanolaminephosphotransferase 1 (CEPT1, Q9Y6K0); Choline kinase alpha (CHKA, P35790)

Metabolites
Adenosine diphosphate; Adenosine triphosphate; CDP-Ethanolamine; Carbon dioxide; Choline; Cytidine monophosphate; Cytidine triphosphate; DG(16:0/20:4(8Z,11Z,14Z,17Z)/0:0); Ethanolamine; Hydrogen Ion; L-Serine; O-Phosphoethanolamine; PC(16:0/20:4(8Z,11Z,14Z,17Z)); PE(16:0/20:4(8Z,11Z,14Z,17Z)); PS(16:0/20:4(8Z,11Z,14Z,17Z)); Pyrophosphate

Reactions and transport
1. Ethanolamine + Adenosine triphosphate => Adenosine diphosphate + Hydrogen Ion + O-Phosphoethanolamine; enzyme: Choline kinase alpha (CHKA); EC 2.7.1.82
2. Cytidine triphosphate + O-Phosphoethanolamine => CDP-Ethanolamine + Pyrophosphate; enzyme: Ethanolamine-phosphate cytidylyltransferase (PCYT2); EC 2.7.7.14
3. CDP-Ethanolamine + DG(16:0/20:4(8Z,11Z,14Z,17Z)/0:0) => Cytidine monophosphate + PE(16:0/20:4(8Z,11Z,14Z,17Z)); enzyme: Choline/ethanolaminephosphotransferase 1 (CEPT1)
4. PC(16:0/20:4(8Z,11Z,14Z,17Z)) + L-Serine => Choline + PS(16:0/20:4(8Z,11Z,14Z,17Z)); enzyme: Phosphatidylserine synthase 1 (PTDSS1); EC 2.7.8.-
5. PS(16:0/20:4(8Z,11Z,14Z,17Z)) => Carbon dioxide + PE(16:0/20:4(8Z,11Z,14Z,17Z)); enzyme: Phosphatidylserine decarboxylase proenzyme (PISD)

Linked pathways
Phosphatidylcholine Biosynthesis via PC(16:0/20:4(8Z,11Z,14Z,17Z))

References
PMID 22791820, PMID 10893425, PMID 19915674, PMID 1618328, PMID 16554811, PMID 15489334, PMID 9083101, PMID 14702039